A KEGG organism pathway
Organism: Aeromonas sp. CU5 (Prokaryotes > Bacteria > other Gammaproteobacteria > Aeromonas)
Derived from the reference map by orthology, which does not show that the pathway is active here.

Genes:
* CK911_09615: endonuclease III [K10773; EC 3.2.2.-, 4.2.99.18]
* CK911_01835: uracil-DNA glycosylase [K03648; EC 3.2.2.27]
* CK911_13845: A/G-specific adenine glycosylase [K03575; EC 3.2.2.31]
* CK911_16650: DNA-formamidopyrimidine glycosylase [K10563; EC 3.2.2.23, 4.2.99.18]
* CK911_00380: AraC family transcriptional regulator [K13529; EC 3.2.2.21]
* CK911_16830: DNA-3-methyladenine glycosylase I [K01246; EC 3.2.2.20]
* CK911_09785: exodeoxyribonuclease III [K01142; EC 3.1.11.2]
* CK911_05465: deoxyribonuclease IV [K01151; EC 3.1.21.2]
* CK911_16495: DNA polymerase I [K02335; EC 2.7.7.7]
* CK911_12495: single-stranded-DNA-specific exonuclease RecJ [K07462; EC 3.1.-.-]
* ligA (CK911_11495): DNA ligase (NAD(+)) LigA [K01972; EC 6.5.1.2]

This pathway is Base excision repair - Aeromonas sp. CU5.
KEGG pathway aem03410
Class: Genetic Information Processing > Replication and repair

Base excision repair (BER) is the predominant DNA damage repair pathway for the processing of small base lesions, derived from oxidation and alkylation damages. BER is normally defined as DNA repair initiated by lesion-specific DNA glycosylases and completed by either of the two sub-pathways: short-patch BER where only one nucleotide is replaced and long-patch BER where 2-13 nucleotides are replaced. Each sub-pathway of BER relies on the formation of protein complexes that assemble at the site of the DNA lesion and facilitate repair in a coordinated fashion. This process of complex formation appears to provide an increase in specificity and efficiency to the BER pathway, thereby facilitating the maintenance of genome integrity by preventing the accumulation of highly toxic repair intermediates.
